Selenoamino acid metabolism in Homo sapiens
Subsystem of Recon3D (esig626/Metabolic_Networks), a genome-scale metabolic model of Homo sapiens. It holds 22 reactions and 27 genes.

1. Se-Adenosylselenohomocysteine Hydrolase, EC 3.3.1.1
   H2O + Se-Adenosylselenohomocysteine → Adenosine + Selenohomocysteine  (cytosol)
   Genes: AHCYL2 or AHCY or AHCYL1 or AHCYL1

2. Selanocystathionine Beta-Synthase, EC 4.2.1.22
   L-Serine + Selenohomocysteine → H2O + Selenocystathionine  (cytosol)
   Genes: CBS
   Evidence: PMID 6461656

3. Selanocystathionine G-Lyase, EC 4.4.1.1
   H2O + Selenocystathionine → Ammonium + 2-Oxobutanoate + Selenocysteine  (cytosol)
   Genes: CTH or CTH
   Evidence: PMID 6461656

4. Cystathionine Gamma-Lyase, EC 4.4.1.1
   H2O + Selenomethionine ⇌ Ammonium + 2-Oxobutanoate + Methaneselenol  (cytosol)
   Genes: CTH
   KEGG R04770

5. Selenocysteine Lyase, EC 4.4.1.16
   1,4-Dithiothreitol + Selenocysteine → H+ + L-Alanine + Trans-1,2-Dithiane-4,5-Diol + Selenide  (cytosol)
   Genes: SCLY
   Evidence: PMID 10692412

6. Selenophosphate Synthase, EC 2.7.9.3
   H2O + ATP + Selenide → Orthophosphate + AMP + Selenophosphate  (cytosol)
   Genes: SEPHS1 or SEPHS2
   Evidence: PMID 6461656, 8811175

7. Hydrogen Selenide:NADP+ Oxidoreductase, EC 1.8.1.9
   4 H+ + 3 NADPH + Selenite ⇌ 3 H2O + 3 NADP+ + Selenide  (cytosol)
   Genes: TXNRD2 or TXNRD3 or TXNRD1
   KEGG R03596

8. Selenocysteine Lyase
   Pyridoxine 5-Phosphate + Selenocysteine → H+ + L-Alanine + Pyridoxal 5-Phosphate + Selenide  (cytosol)
   Genes: SCLY
   Evidence: PMID 1483038
   Note: Added based on PMID: 1483038 - pyridoxal 5 phosphate is required, it is not completely clear however if it is also the reduced/oxidized compound NJ

9. S-Adenosyl-L-Methionine:Thiol S-Methyltransferase, EC 2.1.1.9
   H+ + S-Adenosyl-L-Homocysteine + Se-Methyl-L-Selenocysteine ⇌ S-Adenosyl-L-Methionine + Selenocysteine  (cytosol)
   KEGG R04931

10. Se-Adenosyl-Seleno-L-Homocysteine Nuclear Transport
   Se-Adenosylselenohomocysteine [cytosol] ⇌ Se-Adenosylselenohomocysteine [nucleus]
   Note: SAB based on yeast

11. Selenate Adenylyltransferase, EC 2.7.7.4
   H+ + ATP + Selenate → Diphosphate + Adenylylselenate  (cytosol)
   Genes: PAPSS1 or PAPSS2
   Evidence: PMID 10679223

12. Adenylyl-Selenate Kinase, EC 2.7.1.25
   ATP + Adenylylselenate → H+ + ADP + 3-Phosphoadenylylselenate  (cytosol)
   Genes: PAPSS1 or PAPSS2
   Evidence: PMID 10679223

13. HMR_7130, EC 3.1.1.4
   NADPH + 3-Phosphoadenylylselenate → H+ + NADP+ + Adenosine 3,5-Bismonophosphate + Selenite  (cytosol)
   KEGG R04940

14. Selenomethionine Adenosyltransferase, EC 2.5.1.6
   H2O + ATP + Selenomethionine → Orthophosphate + Diphosphate + Se-Adenosylselenomethionine  (cytosol)
   Genes: MAT1A or (MAT2B and MAT2A) or (MAT2B and MAT2A)

15. Se-Adenosyl-Seleno-L-Methionine Nuclear Transport
   Se-Adenosylselenomethionine [cytosol] ⇌ Se-Adenosylselenomethionine [nucleus]
   Note: SAB based on yeast AMET transport

16. DNA (Cytosine-5-)-Methyltransferase, Nucleus, EC 2.1.1.37
   DNA + Se-Adenosylselenomethionine → H+ + DNA 5-Methylcytosine + Se-Adenosylselenohomocysteine  (nucleus)
   Genes: TRDMT1 or DNMT3A or TRDMT1 or TRDMT1 or DNMT3A or DNMT3B or TRDMT1 or DNMT3B or DNMT3B or DNMT3A or DNMT1 or TRDMT1 or DNMT3B or DNMT3A or TRDMT1
   Note: SAB copied from DNAMTn

17. Flavin-Containing Monooxygenase, EC 1.14.13.8
   Oxygen + H+ + NADPH + Selenomethionine → H2O + NADP+ + Selenomethionine Se-Oxide  (cytosol)

18. Methionine Synthase, EC 2.1.1.13
   5-Methyltetrahydrofolate + Selenohomocysteine → H+ + 5,6,7,8-Tetrahydrofolate + Selenomethionine  (nucleus)
   Note: IT - fixed proton

19. Methionine Synthase, EC 2.1.1.13
   5-Methyltetrahydrofolate + Selenohomocysteine → H+ + Selenomethionine + 5,6,7,8-Tetrahydrofolate  (endoplasmic reticulum)
   Note: IT - fixed proton

20. Flavin-Containing Monooxygenase, EC 1.14.13.8
   Oxygen + H+ + NADPH + Selenomethionine → H2O + NADP+ + Selenomethionine Se-Oxide  (endoplasmic reticulum)
   Genes: FMO4 or FMO3 or FMO5 or FMO1 or FMO2

21. Se-Methyl-L-Selenocysteine Methaneselenol-Lyase (Deaminating, Pyruvate-Forming), EC 4.4.1.16
   H2O + Se-Methyl-L-Selenocysteine → Ammonium + Pyruvate + Methaneselenol  (cytosol)
   Genes: SCLY
   KEGG R09366

22. Selenomethionine:tRNAmet Ligase (AMP-Forming), EC 6.1.1.10
   ATP + Selenomethionine + TRNA(Met) → AMP + Diphosphate + Selenomethionyl-tRNA(Met)  (cytosol)
   Genes: MARS1 or MARS2
   KEGG R04773